Path2Models BMID000000141340: Monoterpenoid biosynthesis
Organism: Corynebacterium glutamicum (strain R)
2 reactions.
The model assigns no subsystems; reactions are grouped by the KEGG pathway of their KEGG reaction, so a group may be only a fragment of its pathway. Arrows are two-way because the pipeline did not curate directions.

- Geranyl diphosphate + H2O <-> diphosphate(3-) + (S)-linalool in the intracellular. geranyl-diphosphate diphosphate-lyase [(3S)-linalool-forming] (EC 4.2.3.-, 4.2.3.25), no gene assigned.
- Geranyl diphosphate + H2O <-> diphosphate(3-) + (R)-linalool in the intracellular. geranyl-diphosphate diphosphate-lyase [(3R)-linalool-forming] (EC 4.2.3.26), no gene assigned.